One subsystem of Paenibacillus Central Carbon Metabolism (QTB-HHU/Paenibacillus), a genome-scale metabolic model of an organism or community that the file does not name: 9 reactions and 7 genes.
The model file names no subsystems; reactions are grouped by the subsystem or pathway that their identifiers have in BiGG, VMH, KEGG or MetaCyc, so a group may be only a fragment of its pathway.

- 3-phospho-D-glycerate <=> 2-phospho-D-glycerate in the STD. 3PGAREARR-RXN, encoded by WP_017426030.1.
- 2-phospho-D-glycerate <=> H2O + phosphoenolpyruvate in the STD. 2PGADEHYDRAT-RXN, encoded by WP_013368821.1.
- phosphoenolpyruvate + ADP + H+ => pyruvate + ATP in the STD. ATP:pyruvate O2-phosphotransferase, encoded by WP_016819620.1.
- D-fructose 6-phosphate + ATP => fructose-1,6-bisphosphate + ADP + H+ in the STD. 6PFRUCTPHOS-RXN, encoded by WP_017427150.1.
- fructose-1,6-bisphosphate <=> dihydroxyacetone phosphate + D-glyceraldehyde 3-phosphate in the STD. 1,6-Diphosphofructose aldolase, encoded by WP_016818574.1.
- D-glyceraldehyde 3-phosphate <=> dihydroxyacetone phosphate in the STD. D-Glyceraldehyde-3-phosphate ketol-isomerase, no gene assigned.
- phosphate + NAD+ + D-glyceraldehyde 3-phosphate <=> 1,3-bisphospho-D-glycerate + NADH + H+ in the STD. D-Glyceraldehyde-3-phosphate:NAD+ oxidoreductase(phosphorylating), encoded by WP_017427870.1.
- 3-phospho-D-glycerate + ATP <=> 1,3-bisphospho-D-glycerate + ADP in the STD. ATP:3-phospho-D-glycerate 1-phosphotransferase, encoded by WP_016822196.1.
- β-D-glucose + ATP <=> ADP + H+ + β-D-glucose 6-phosphate in the STD. ATP:D-glucose 6-phosphotransferase, no gene assigned.

Genes: WP_013368821.1, WP_017426030.1, WP_017427150.1, WP_016818574.1, WP_017427870.1, WP_016819620.1, WP_016822196.1

Subsystem: glycolysis III (glucokinase)